Organism: Mus musculus
Category: Metabolite Pathway / Metabolic

## Description
A triglyceride (TG, triacylglycerol, TAG, or triacylglyceride) is an ester derived from glycerol and three fatty acids. Triglycerides are the main constituents of body fat in humans and other animals, as well as vegetable fat. They are also present in the blood to enable the bidirectional transference of adipose fat and blood glucose from the liver, and are a major component of human skin oils. (Wikipedia) De novo biosynthesis of triglycerides is also known as the phosphatidic acid pathway, and it is mainly associated with the liver and adipose tissue. All membrane-localized enzymes are coloured dark green in the image. First, dihydroxyacetone phosphate (or glycerone phosphate) from glycolysis is used by the cytosolic enzyme glycerol-3-phosphate dehydrogenase [NAD(+)] to synthesize sn-glycerol 3-phosphate. Second, the mitochondrial outer membrane enzyme glycerol-3-phosphate acyltransferase esterifies an acyl-group to the sn-1 position of sn-glycerol 3-phosphate to form 1-acyl-sn-glycerol 3-phosphate (lysophosphatidic acid or LPA). The next three steps are localized to the endoplasmic reticulum membrane. The enzyme 1-acyl-sn-glycerol-3-phosphate acyltransferase converts LPA into phosphatidic acid (1,2-diacyl-sn-glycerol 3-phosphate) by esterifying an acyl-group to the sn-2 position of the glycerol backbone. Next, magnesium-dependent phosphatidate phosphatase catalyzes the conversion of phosphatidic acid into diacylglycerol. Last, the enzyme diacylglycerol O-acyltransferase synthesizes triacylglycerol from diacylglycerol and a fatty acyl-CoA.

## Proteins
Glycerol-3-phosphate dehydrogenase [NAD(+)], cytoplasmic (Gpd1, P13707)

## Metabolites
Coenzyme A; DG(i-24:0/16:0/0:0); Dihydroxyacetone phosphate; Glycerol 3-phosphate; Hydrogen Ion; Isotetracosanoyl-CoA; LysoPA(i-24:0/0:0); NAD; NADH; Nonadecanoyl-CoA; PA(i-24:0/16:0); Phosphate; TG(i-24:0/16:0/19:0); Water

## Reactions among these elements
1. PA(i-24:0/16:0) + Water => DG(i-24:0/16:0/0:0) + Phosphate; catalyst: Phosphatidate phosphatase (Lpin1)
2. DG(i-24:0/16:0/0:0) + Nonadecanoyl-CoA => TG(i-24:0/16:0/19:0) + Coenzyme A; catalyst: Diacylglycerol O-acyltransferase
3. Dihydroxyacetone phosphate + NADH => Glycerol 3-phosphate + NAD; catalyst: Glycerol-3-phosphate dehydrogenase [NAD(+)], cytoplasmic (Gpd1)
4. Isotetracosanoyl-CoA + Glycerol 3-phosphate => Coenzyme A + LysoPA(i-24:0/0:0); catalyst: Glycerol-3-phosphate acyltransferase (Gpam)

## References
PMID 3027100, PMID 3755721, PMID 3015943, PMID 1721057, PMID 16682971, PMID 16141072, PMID 9299423, PMID 14656967, PMID 15367102, PMID 11792863, PMID 11138012, PMID 9789033

Pathway: De Novo Triacylglycerol Biosynthesis TG(i-24:0/16:0/19:0) (SMP0149516)